1777880.0 (lanl/friendlyNets): Starch and sucrose metabolism
Organism: Streptococcus sp. DD12
6 reactions and 5 genes.
The model file names no subsystems; reactions are grouped by the subsystem or pathway that their identifiers have in BiGG, VMH, KEGG or MetaCyc, so a group may be only a fragment of its pathway.

reaction | equation | compartment | EC | gene rule | PMID
rxn00695_c0: ATP:alpha-D-glucose-1-phosphate adenylyltransferase | ATP + Glucose-1-phosphate -> ADPglucose + PPi | cytosol | 2.7.7.27 | WP_197456663.1 and WP_066915632.1 | -
rxn01132_c0: Maltose:phosphate 1-beta-D-glucosyltransferase | Phosphate + Maltose <-> beta-D-Glucose 1-phosphate + D-Glucose | cytosol | 2.4.1.8 | WP_066915638.1 | -
rxn08127_c0: Amylomaltase (maltotetraose) | Maltose + Maltotetraose <-> D-Glucose + Maltopentaose | cytosol | 2.4.1.25, 2.4.1.8, 3.2.1.20 | WP_066916307.1 | -
rxn08128_c0: Amylomaltase (maltopentaose) | Maltose + Maltopentaose <-> Maltohexaose + D-Glucose | cytosol | 2.4.1.25, 2.4.1.8, 3.2.1.20 | WP_066916307.1 | -
rxn00606_c0: alpha,alpha-Trehalose-6-phosphate phosphoglucohydrolase | Trehalose 6-phosphate + H2O <-> D-glucose-6-phosphate + D-Glucose | cytosol | 3.2.1.122, 3.2.1.93 | WP_066916594.1 | -
rxn08126_c0: Amylomaltase (maltotriose) | Amylotriose + Maltose <-> D-Glucose + Maltotetraose | cytosol | 2.4.1.25, 2.4.1.8, 3.2.1.20 | WP_066916307.1 | -

Genes: WP_066916307.1, WP_197456663.1, WP_066915632.1, WP_066915638.1, WP_066916594.1